495.30 (emmamglass/ProbioticsAndWomensHealth): Phenylalanine, tyrosine and tryptophan biosynthesis
Organism: Neisseria elongata
19 reactions and 23 genes.
The model file names no subsystems; reactions are grouped by the subsystem or pathway that their identifiers have in BiGG, VMH, KEGG or MetaCyc, so a group may be only a fragment of its pathway.
Gene identifiers with a prefix, such as nel:NELON_02155, appear to be sequence matches in KEGG and can belong to other species.

1. L-arogenate:2-oxoglutarate aminotransferase, EC 2.6.1.57, 2.6.1.78
   Oxaloacetate + Pretyrosine <=> L-Aspartate + Prephenate  (cytosol)
   Genes: nel:NELON_02155 or mdv:C5Q96_00430

2. Prephenate Dehydratase, EC 4.2.1.51, 4.2.1.91
   H+ + Prephenate => H2O + CO2 + Phenylpyruvate  (cytosol)
   Genes: nel:NELON_07990 or bbay:A4V04_08065 or fva:FV113G1_16900

3. Prephenate Dehydrogenase, EC 1.3.1.12
   NAD + Prephenate => NADH + CO2 + p-hydroxyphenylpyruvate  (cytosol)
   Genes: nel:NELON_03535

4. ATP:shikimate 3-phosphotransferase, EC 2.7.1.71
   Shikimate + ATP <=> 3-phosphoshikimate + ADP + H+  (cytosol)
   Genes: nel:NELON_04200 or cgra:CGRAC_1810

5. 3-Phosphoshikimate 1-Carboxyvinyltransferase, EC 2.5.1.19
   Phosphoenolpyruvate + 3-phosphoshikimate => 5-O--1-Carboxyvinyl-3-phosphoshikimate + Phosphate  (cytosol)
   Genes: nel:NELON_04770

6. Chorismate Synthase, EC 4.2.3.5
   5-O--1-Carboxyvinyl-3-phosphoshikimate => Phosphate + Chorismate  (cytosol)
   Genes: nel:NELON_05825

7. Chorismate Mutase, EC 5.4.99.5
   Chorismate => Prephenate  (cytosol)
   Genes: nel:NELON_07990

8. ANS, EC 4.1.3.27
   L-Glutamine + Chorismate => Anthranilate + Pyruvate + L-Glutamate + H+  (cytosol)
   Genes: nmj:NM96_03985 or nel:NELON_05055

9. ANPRT, EC 2.4.2.18
   Anthranilate + PRPP => N-5-phosphoribosyl-anthranilate + PPi + H+  (cytosol)
   Genes: daa:AKL17_1428 or nel:NELON_08830

10. Pra Isomerase, EC 5.3.1.24
   N-5-phosphoribosyl-anthranilate <=> 1-(2-carboxyphenylamino)-1-deoxyribulose 5-phosphate  (cytosol)
   Genes: nel:NELON_09165

11. 1-(2-Carboxyphenylamino)-1-deoxy-D-ribulose-5-phosphate, EC 4.1.1.48
   1-(2-carboxyphenylamino)-1-deoxyribulose 5-phosphate + H+ => H2O + CO2 + Indoleglycerol phosphate  (cytosol)
   Genes: nel:NELON_10520

12. (1S,2R)-1-C-(Indol-3-Yl)Glycerol 3-Phosphate D-Glyceraldehyde-3-Phosphate-Lyase, EC 4.1.2.8, 4.2.1.20
   Indoleglycerol phosphate <=> Glyceraldehyde3-phosphate + indol  (cytosol)
   Genes: nel:NELON_06770 or nsi:A6J88_13665

13. L-Serine hydro-lyase (adding indoleglycerol-phosphate), EC 4.2.1.122, 4.2.1.20
   L-Serine + indol => L-Tryptophan + H2O  (cytosol)
   Genes: nel:NELON_06770 or nsi:A6J88_13665

14. Chorismate Pyruvate-Lyase (Amino-Accepting; Anthranilate-Forming), EC 4.1.3.27
   NH3 + Chorismate => H2O + Pyruvate + H+ + Anthranilate  (cytosol)
   Genes: nmj:NM96_03985 or nel:NELON_05055

15. L-Arogenate hydro-lyase (decarboxylating), EC 4.2.1.51, 4.2.1.91
   H+ + Pretyrosine => H2O + CO2 + L-Phenylalanine  (cytosol)
   Genes: nel:NELON_07990 or bbay:A4V04_08065 or fva:FV113G1_16900

16. Dahpsyn-Rxn.N, EC 2.5.1.54, 4.1.2.15
   D-Erythrose4-phosphate + H2O + Phosphoenolpyruvate => Phosphate + DAHP  (cytosol)
   Genes: nel:NELON_10530 or nel:NELON_11165

17. 3-Dehydroquinate-Synthase-Rxn.D, EC 4.2.3.4
   DAHP => 5-Dehydroquinate + Phosphate  (cytosol)
   Genes: nel:NELON_04205

18. 3-DEHYDROQUINATE-DEHYDRATASE-RXN, EC 4.2.1.10
   5-Dehydroquinate <=> 3-Dehydroshikimate + H2O  (cytosol)
   Genes: nel:NELON_01135

19. Shikimate 5-Dehydrogenase, EC 1.1.1.25, 1.1.1.282
   NADP + Shikimate <=> NADPH + H+ + 3-Dehydroshikimate  (cytosol)
   Genes: nla:NLA_4190

Genes: nel:NELON_06770, nsi:A6J88_13665, nel:NELON_02155, mdv:C5Q96_00430, nel:NELON_04200, cgra:CGRAC_1810, nel:NELON_07990, bbay:A4V04_08065, fva:FV113G1_16900, nel:NELON_04770, nel:NELON_03535, nel:NELON_04205, nel:NELON_01135, nel:NELON_05825, nmj:NM96_03985, nel:NELON_05055, daa:AKL17_1428, nel:NELON_08830, nel:NELON_10530, nel:NELON_11165, nla:NLA_4190, nel:NELON_10520, nel:NELON_09165